Organism: Homo sapiens
Category: Metabolic

Description
A triglyceride (TG, triacylglycerol, TAG, or triacylglyceride) is an ester derived from glycerol and three fatty acids. Triglycerides are the main constituents of body fat in humans and other animals, as well as vegetable fat. They are also present in the blood to enable the bidirectional transference of adipose fat and blood glucose from the liver, and are a major component of human skin oils. (Wikipedia) De novo biosynthesis of triglycerides is also known as the phosphatidic acid pathway, and it is mainly associated with the liver and adipose tissue. All membrane-localized enzymes are coloured dark green in the image. First, dihydroxyacetone phosphate (or glycerone phosphate) from glycolysis is used by the cytosolic enzyme glycerol-3-phosphate dehydrogenase [NAD(+)] to synthesize sn-glycerol 3-phosphate. Second, the mitochondrial outer membrane enzyme glycerol-3-phosphate acyltransferase esterifies an acyl-group to the sn-1 position of sn-glycerol 3-phosphate to form 1-acyl-sn-glycerol 3-phosphate (lysophosphatidic acid or LPA). The next three steps are localized to the endoplasmic reticulum membrane. The enzyme 1-acyl-sn-glycerol-3-phosphate acyltransferase converts LPA into phosphatidic acid (1,2-diacyl-sn-glycerol 3-phosphate) by esterifying an acyl-group to the sn-2 position of the glycerol backbone. Next, magnesium-dependent phosphatidate phosphatase catalyzes the conversion of phosphatidic acid into diacylglycerol. Last, the enzyme diacylglycerol O-acyltransferase synthesizes triacylglycerol from diacylglycerol and a fatty acyl-CoA.

Proteins
Glycerol-3-phosphate acyltransferase 1, mitochondrial (GPAM, Q9HCL2); Glycerol-3-phosphate dehydrogenase [NAD(+)], cytoplasmic (GPD1, P21695); 1-acyl-sn-glycerol-3-phosphate acyltransferase alpha (AGPAT1, Q99943); Diacylglycerol O-acyltransferase 1 (DGAT1, O75907); Phosphatidate phosphatase LPIN1 (LPIN1, Q14693)

Metabolites
Coenzyme A; DG(10:0/i-20:0/0:0); Decanoyl-CoA; Dihydroxyacetone phosphate; Glycerol 3-phosphate; Hydrogen Ion; Isoeicosanoyl-CoA; Isoheneicosanoyl-CoA; LPA(10:0/0:0); NAD; NADH; PA(10:0/i-20:0); Phosphate; TG(10:0/i-20:0/i-21:0); Water

Reactions
1. NADH + Dihydroxyacetone phosphate + Hydrogen Ion => NAD + Glycerol 3-phosphate; catalysed by Glycerol-3-phosphate dehydrogenase [NAD(+)], cytoplasmic (GPD1)
2. Decanoyl-CoA + Glycerol 3-phosphate => Coenzyme A + LPA(10:0/0:0); catalysed by Glycerol-3-phosphate acyltransferase 1, mitochondrial (GPAM)
3. LPA(10:0/0:0) + Isoeicosanoyl-CoA => Coenzyme A + PA(10:0/i-20:0); catalysed by 1-acyl-sn-glycerol-3-phosphate acyltransferase alpha (AGPAT1)
4. PA(10:0/i-20:0) + Water => Phosphate + DG(10:0/i-20:0/0:0); catalysed by Phosphatidate phosphatase LPIN1 (LPIN1)
5. Isoheneicosanoyl-CoA + DG(10:0/i-20:0/0:0) => Coenzyme A + TG(10:0/i-20:0/i-21:0); catalysed by Diacylglycerol O-acyltransferase 1 (DGAT1)

Linked pathways
Glycolysis via Dihydroxyacetone phosphate

References
PMID 18238778, PMID 21873652, PMID 16214399, PMID 8944226, PMID 24549054, PMID 7772607, PMID 14702039, PMID 17974005

Pathway: De Novo Triacylglycerol Biosynthesis TG(10:0/i-20:0/i-21:0) (SMP0032320, PW033219)